Organism: Bos taurus
Category: Metabolic
Propagated by homology from PW020624

Summary
A triglyceride (TG, triacylglycerol, TAG, or triacylglyceride) is an ester derived from glycerol and three fatty acids. Triglycerides are the main constituents of body fat in humans and other animals, as well as vegetable fat. They are also present in the blood to enable the bidirectional transference of adipose fat and blood glucose from the liver, and are a major component of human skin oils. (Wikipedia) De novo biosynthesis of triglycerides is also known as the phosphatidic acid pathway, and it is mainly associated with the liver and adipose tissue. All membrane-localized enzymes are coloured dark green in the image. First, dihydroxyacetone phosphate (or glycerone phosphate) from glycolysis is used by the cytosolic enzyme glycerol-3-phosphate dehydrogenase [NAD(+)] to synthesize sn-glycerol 3-phosphate. Second, the mitochondrial outer membrane enzyme glycerol-3-phosphate acyltransferase esterifies an acyl-group to the sn-1 position of sn-glycerol 3-phosphate to form 1-acyl-sn-glycerol 3-phosphate (lysophosphatidic acid or LPA). The next three steps are localized to the endoplasmic reticulum membrane. The enzyme 1-acyl-sn-glycerol-3-phosphate acyltransferase converts LPA into phosphatidic acid (1,2-diacyl-sn-glycerol 3-phosphate) by esterifying an acyl-group to the sn-2 position of the glycerol backbone. Next, magnesium-dependent phosphatidate phosphatase catalyzes the conversion of phosphatidic acid into diacylglycerol. Last, the enzyme diacylglycerol O-acyltransferase synthesizes triacylglycerol from diacylglycerol and a fatty acyl-CoA.

Proteins
Glycerol-3-phosphate dehydrogenase [NAD(+)], cytoplasmic (GPD1, Q5EA88)

Metabolites
Coenzyme A; DG(22:0/20:3(5Z,8Z,11Z)/0:0); Dihydroxyacetone phosphate; Docosanoyl-CoA; Glycerol 3-phosphate; Hydrogen Ion; LysoPA(22:0/0:0); Meadoyl-CoA; NAD; NADH; PA(22:0/20:3(5Z,8Z,11Z)); Phosphate; TG(22:0/20:3(5Z,8Z,11Z)/20:3(5Z,8Z,11Z)); Water

Reactions among these elements
1. Dihydroxyacetone phosphate + NADH => Glycerol 3-phosphate + NAD; catalyst: Glycerol-3-phosphate dehydrogenase [NAD(+)], cytoplasmic (GPD1)
2. Docosanoyl-CoA + Glycerol 3-phosphate => Coenzyme A + LysoPA(22:0/0:0); catalyst: Glycerol-3-phosphate acyltransferase (GNPAT)
3. LysoPA(22:0/0:0) + Meadoyl-CoA => Coenzyme A + PA(22:0/20:3(5Z,8Z,11Z)); catalyst: 1-Acyl-sn-glycerol-3-phosphate acyltransferase
4. PA(22:0/20:3(5Z,8Z,11Z)) + Water => DG(22:0/20:3(5Z,8Z,11Z)/0:0) + Phosphate; catalyst: Phosphatidate phosphatase
5. DG(22:0/20:3(5Z,8Z,11Z)/0:0) + Meadoyl-CoA => TG(22:0/20:3(5Z,8Z,11Z)/20:3(5Z,8Z,11Z)) + Coenzyme A; catalyst: Diacylglycerol O-acyltransferase

Pathway: De Novo Triacylglycerol Biosynthesis TG(22:0/20:3(5Z,8Z,11Z)/20:3(5Z,8Z,11Z)) (PW154980)